Valine, leucine and isoleucine degradation in Pseudomonas putida KT2440
Subsystem of m9-EX_glc_e7.44-imipenem_60minContext_Model (extrevaro/e-merlin), a genome-scale metabolic model of Pseudomonas putida KT2440. It holds 3 reactions and 4 genes.
The model file names no subsystems; reactions are grouped by the subsystem or pathway that their identifiers have in BiGG, VMH, KEGG or MetaCyc, so a group may be only a fragment of its pathway.

- 4-Methyl-2-oxopentanoate + CoA + NAD+ <-> CO2 + Isovaleryl-CoA + NADH in the cytosol. 2-oxoisovalerate dehydrogenase (acylating; 4-methyl-2-oxopentaoate) (EC 1.2.1, 1.2.1.25), encoded by PP_4401 and PP_4402 and PP_4403 and PP_4404.
- 3-Methyl-2-oxobutanoate + CoA + NAD+ -> CO2 + Isobutyryl-CoA + NADH in the cytosol. 2-oxoisovalerate dehydrogenase (acylating; 3-methyl-2-oxobutanoate) (EC 1.2.1.25), encoded by PP_4401 and PP_4402 and PP_4403 and PP_4404.
- (S)-3-Methyl-2-oxopentanoate + CoA + NAD+ -> 2-Methylbutanoyl-CoA + CO2 + NADH in the cytosol. 2-oxoisovalerate dehydrogenase (acylating; 3-methyl-2-oxopentanoate) (EC 1.2.1, 1.2.1.25), encoded by PP_4401 and PP_4402 and PP_4403 and PP_4404.